Cardiolipin Biosynthesis CL(22:5(4Z,7Z,10Z,13Z,16Z)/18:0/18:2(9Z,12Z)/22:5(7Z,10Z,13Z,16Z,19Z)) (SMP0695465)

Organism: Rattus norvegicus
Category: Metabolite Pathway / Metabolic

Summary
Cardiolipin (CL) is an important component of the inner mitochondrial membrane where it constitutes about 20% of the total lipid composition. It is essential for the optimal function of numerous enzymes that are involved in mitochondrial energy metabolism (Wikipedia). Cardiolipin biosynthesis occurs mainly in the mitochondria, but there also exists an alternative synthesis route for CDP-diacylglycerol that takes place in the endoplasmic reticulum. This second route may supplement this pathway. All membrane-localized enzymes are coloured dark green in the image. First, dihydroxyacetone phosphate (or glycerone phosphate) from glycolysis is used by the cytosolic enzyme glycerol-3-phosphate dehydrogenase [NAD(+)] to synthesize sn-glycerol 3-phosphate. Second, the mitochondrial outer membrane enzyme glycerol-3-phosphate acyltransferase esterifies an acyl-group to the sn-1 position of sn-glycerol 3-phosphate to form 1-acyl-sn-glycerol 3-phosphate (lysophosphatidic acid or LPA). Third, the enzyme 1-acyl-sn-glycerol-3-phosphate acyltransferase converts LPA into phosphatidic acid (PA or 1,2-diacyl-sn-glycerol 3-phosphate) by esterifying an acyl-group to the sn-2 position of the glycerol backbone. PA is then transferred to the inner mitochondrial membrane to continue cardiolipin synthesis. Fourth, magnesium-dependent phosphatidate cytidylyltransferase catalyzes the conversion of PA into CDP-diacylglycerol. Fifth, CDP-diacylglycerol--glycerol-3-phosphate 3-phosphatidyltransferase synthesizes phosphatidylglycerophosphate (PGP). Sixth, phosphatidylglycerophosphatase and protein-tyrosine phosphatase dephosphorylates PGP to form phosphatidylglycerol (PG). Last, cardiolipin synthase catalyzes the synthesis of cardiolipin by transferring a phosphatidyl group from a second CDP-diacylglycerol to PG. It requires a divalent metal cation cofactor.

References
PMID 15057822, PMID 22673903, PMID 15489334, PMID 15632090